One subsystem of EMBL GEMs Selenomonas ruminantium WCT3, a genome-scale metabolic model of Selenomonas ruminantium WCT3: 11 reactions and 6 genes.
The model file names no subsystems; reactions are grouped by the subsystem or pathway that their identifiers have in BiGG, VMH, KEGG or MetaCyc, so a group may be only a fragment of its pathway.

- ATP + Formate + 5,6,7,8-Tetrahydrofolate => 10-Formyltetrahydrofolate + ADP + Phosphate in the cytosol. Formate-tetrahydrofolate ligase (EC 6.3.4.3), encoded by WP_074514321.1 or WP_074514323.1.
- H2O + 5,10-Methenyltetrahydrofolate <=> 10-Formyltetrahydrofolate + H+ in the cytosol. Methenyltetrahydrofolate cyclohydrolase (EC 3.5.4.9), encoded by WP_074514321.1.
- Glycolaldehyde + H2O + NAD+ => Glycolate + 2 H+ + NADH in the cytosol. Glycolaldehyde dehydrogenase (EC 1.2.1.21), no gene assigned.
- ATP + 2 Amino 4 hydroxy 6 hydroxymethyl 7 8 dihydropteridine => AMP + H+ + 2 Amino 4 hydroxy 6 hydroxymethyl 7 8 dihydropteridine diphosphate in the cytosol. 2-amino-4-hydroxy-6-hydroxymethyldihydropteridine diphosphokinase, encoded by WP_074513931.1.
- 4-Aminobenzoate + 2 Amino 4 hydroxy 6 hydroxymethyl 7 8 dihydropteridine diphosphate => Dihydropteroate + Diphosphate in the cytosol. Dihydropteroate synthase (EC 2.5.1.15), encoded by WP_074513933.1.
- 5,10-Methylenetetrahydrofolate + NADP+ <=> 5,10-Methenyltetrahydrofolate + NADPH in the cytosol. Methylenetetrahydrofolate dehydrogenase (NADP) (EC 1.5.1.5), encoded by WP_074514321.1.
- H2O + 5,10-Methenyltetrahydrofolate => 5-Formyltetrahydrofolate + H+ in the cytosol. Tetrahydrofolate aminomethyltransferase (EC 2.1.2.10), encoded by WP_074515591.1.
- 5-Formyltetrahydrofolate + H+ => H2O + 5,10-Methenyltetrahydrofolate in the cytosol. Aminomethyltransferase (EC 2.1.2.10), encoded by WP_074514142.1.
- 5-Formyltetrahydrofolate + ATP => ADP + 5,10-Methenyltetrahydrofolate + Phosphate in the cytosol. 5 formethyltetrahydrofolate cyclo ligase (EC 6.3.3.2), encoded by WP_074514142.1.
- 5,10-Methylenetetrahydrofolate + NAD+ => 5,10-Methenyltetrahydrofolate + NADH in the cytosol. Methylenetetrahydrofolate dehydrogenase  NAD (EC 1.5.1.15), encoded by WP_074514321.1.
- 2 H+ + 5,10-Methylenetetrahydrofolate + NADPH => 5-Methyltetrahydrofolate + NADP+ in the cytosol. 5 10 methylenetetrahydrofolatereductase  NADPH (EC 1.5.1.20), no gene assigned.

Subsystem: Folate Metabolism